One subsystem of Acaryochloris marina MBIC11017 (bernardnguyen/RetSynth), a genome-scale metabolic model of Acaryochloris marina MBIC11017: 14 reactions and 12 genes.
The model file names no subsystems; reactions are grouped by the subsystem or pathway that their identifiers have in BiGG, VMH, KEGG or MetaCyc, so a group may be only a fragment of its pathway.

1. dimethyallyl diphosphate:NADP+ oxidoreductase, EC 1.17.1.2
   NADPH + H+ + 1-Hydroxy-2-methyl-2-butenyl 4-diphosphate => H2O + NADP + DMAPP  (cytosol)
   Genes: 329726_._14_._peg_._4592

2. Isopentenyl-diphosphate delta3-delta2-isomerase, EC 5.3.3.2
   Isopentenyldiphosphate <=> DMAPP  (cytosol)
   Genes: 329726_._14_._peg_._3266 or 329726_._14_._peg_._4039

3. Dimethylallyl-diphosphate:isopentenyl-diphosphate, EC 2.5.1.1
   Isopentenyldiphosphate + DMAPP => PPi + H+ + Geranyldiphosphate  (cytosol)
   Genes: 329726_._14_._peg_._4498 and 329726_._14_._peg_._735

4. Geranyl-diphosphate:isopentenyl-diphosphate geranyltrans-transferase, EC 2.5.1.10
   Isopentenyldiphosphate + Geranyldiphosphate => PPi + H+ + Farnesyldiphosphate  (cytosol)
   Genes: (329726_._14_._peg_._4498 and 329726_._14_._peg_._735) or 329726_._14_._peg_._4498

5. trans,trans-Farnesyl-diphosphate:isopentenyl-diphosphate farnesyltranstransferase, EC 2.5.1.29
   Isopentenyldiphosphate + Farnesyldiphosphate => PPi + H+ + Geranylgeranyl diphosphate  (cytosol)
   Genes: 329726_._14_._peg_._735

6. Undecaprenyl diphosphate synthase, EC 2.5.1.31
   8 Isopentenyldiphosphate + Farnesyldiphosphate <=> 8 PPi + 8 H+ + Bactoprenyl diphosphate  (cytosol)
   Genes: 329726_._14_._peg_._341 or 329726_._14_._peg_._854

7. 1-Deoxy-D-xylulose-5-phosphate isomeroreductase, EC 1.1.1.267
   NADP + 2-C-methyl-D-erythritol4-phosphate <=> NADPH + H+ + 1-deoxy-D-xylulose5-phosphate  (cytosol)
   Genes: 329726_._14_._peg_._480

8. 1-hydroxy-2-methyl-2-(E)-butenyl 4-diphosphate reductase (dmpp), EC 1.17.1.2
   NADH + H+ + 1-Hydroxy-2-methyl-2-butenyl 4-diphosphate => H2O + NAD + DMAPP  (cytosol)
   Genes: 329726_._14_._peg_._4592

9. ATP:(R)-mevalonate 5-phosphotransferase, EC 2.7.1.36
   ATP + Mevalonic acid <=> ADP + H+ + 5-phosphomevalonate  (cytosol)
   Genes: 329726_._14_._peg_._3654

10. isopentenyl-diphosphate:NAD+ oxidoreductase, EC 1.17.1.2
   NADH + H+ + 1-Hydroxy-2-methyl-2-butenyl 4-diphosphate => H2O + NAD + Isopentenyldiphosphate  (cytosol)
   Genes: 329726_._14_._peg_._4592

11. CTP: 2-C-Methyl-D-erythritol 4-phosphate cytidylyltransferase, EC 2.7.7.60
   CTP + 2-C-methyl-D-erythritol4-phosphate <=> PPi + 4--cytidine5-diphospho-2-C-methyl-D-erythritol  (cytosol)
   Genes: 329726_._14_._peg_._3694

12. ATP:4-(Cytidine 5'-diphospho)-2-C-methyl-D-erythritol 2-phosphotransferase, EC 2.7.1.148
   ATP + 4--cytidine5-diphospho-2-C-methyl-D-erythritol <=> ADP + H+ + 2-phospho-4--cytidine5-diphospho-2-C-methyl-D-erythritol  (cytosol)
   Genes: 329726_._14_._peg_._1578

13. 2-Phospho-4-(cytidine 5'-diphospho)-2-C-methyl-D-erythritol CMP-lyase (cyclizing), EC 4.6.1.12
   2-phospho-4--cytidine5-diphospho-2-C-methyl-D-erythritol <=> CMP + 2-C-methyl-D-erythritol2-4-cyclodiphosphate  (cytosol)
   Genes: 329726_._14_._peg_._2684

14. isopentenyl-diphosphate:NAD(P)+ oxidoreductase, EC 1.17.1.2
   NADPH + H+ + 1-Hydroxy-2-methyl-2-butenyl 4-diphosphate => H2O + NADP + Isopentenyldiphosphate  (cytosol)
   Genes: 329726_._14_._peg_._4592

Subsystem: Terpenoid backbone biosynthesis